One subsystem of Lactobacillus_coryniformis_subsp_coryniformis_CECT_5711 (opencobra/cobratoolbox), a genome-scale metabolic model of Loigolactobacillus coryniformis: 21 reactions and 24 genes.

reaction | equation | compartment | EC | gene rule | PMID
homoserine O-trans-acetylase | Acetyl-CoA + L-homoserine <-> CoA + O-Acetyl-L-homoserine | cytosol | 2.3.1.31 | g.25201.CDS.623 | -
O-acetylhomoserine (thiol)-lyase | O-Acetyl-L-homoserine + Hydrogen sulfide -> H+ + acetate + L-homocysteine | cytosol | 2.5.1.49 | g.25201.CDS.928 or g.25201.CDS.1686 or g.25201.CDS.566 | -
O-Acetyl-L-homoserine acetate-lyase | O-Acetyl-L-homoserine + Reduced thioredoxin + thiosulfate(2-) <-> H+ + acetate + L-homocysteine + Oxidized thioredoxin + Sulfite | cytosol | - | g.25201.CDS.566 or g.25201.CDS.1686 or g.25201.CDS.928 | -
cystathionine beta-synthase | L-homocysteine + L-serine -> H2O + L-cystathionine | cytosol | 4.2.1.22 | g.25201.CDS.765 or g.25201.CDS.765 | -
cystathionine g-lyase | H2O + L-cystathionine -> 2-Oxobutanoate + Ammonium + L-cysteine | cytosol | 4.4.1.1 | g.25201.CDS.973 | -
O-succinylhomoserine lyase (elimination), reversible | H2O + O-Succinyl-L-homoserine <-> H+ + 2-Oxobutanoate + Ammonium + Succinate | cytosol | 2.5.1.48, 4.2.99.9, 4.3.1 | g.25201.CDS.320 | -
O-succinylhomoserine lyase reversible | L-cysteine + O-Succinyl-L-homoserine <-> H+ + L-cystathionine + Succinate | cytosol | - | g.25201.CDS.320 | -
Cysteine Desulfhydrase | H2O + L-cysteine -> pyruvate + Ammonium + Hydrogen sulfide | cytosol | 4.4.1.1, 4.4.1.28, 4.4.1.8 | g.25201.CDS.973 | -
O-succinylhomoserine lyase (H2S), irreversible | Hydrogen sulfide + O-Succinyl-L-homoserine -> H+ + L-homocysteine + Succinate | cytosol | 2.5.1.-, 2.5.1.48 | g.25201.CDS.928 or g.25201.CDS.1686 or g.25201.CDS.566 | -
homocysteine S-methyltransferase | S-Adenosyl-L-methionine + L-homocysteine -> H+ + S-Adenosyl-L-homocysteine + L-methionine | cytosol | 2.1.1, 2.1.1.10 | g.25201.CDS.1406 | -
Methyltransferase | H+ + S-Adenosyl-L-homocysteine + 5 Methyltetrahydropteroyltri L glutamate <-> S-Adenosyl-L-methionine + Tetrahydropteroyltri L glutamate | cytosol | - | g.25201.CDS.2145 or g.25201.CDS.1673 | -
S-adenosylhomocysteine nucleosidase reversible | H2O + S-Adenosyl-L-homocysteine <-> Adenine + S-Ribosyl-L-homocysteine | cytosol | 3.2.2.9 | g.25201.CDS.317 and g.25201.CDS.317 | -
S-ribosylhomocysteine cleavage enzyme | S-Ribosyl-L-homocysteine -> L-homocysteine + 4,5-dihydroxy-2,3-pentanedione | cytosol | 4.4.1.21 | g.25201.CDS.1312 | -
Homocysteine Methyltransferase | L-homocysteine + S-Methyl-L-methionine -> H+ + 2 L-methionine | cytosol | 2.1.1.10 | g.25201.CDS.1406 | -
methionine adenosyltransferase | H2O + ATP + L-methionine -> phosphate + S-Adenosyl-L-methionine + Diphosphate | cytosol | 2.5.1.6 | g.25201.CDS.2705 | -
5 methyltetrahydropteroyltriglutamate homocysteine S methyltransferase | 5 Methyltetrahydropteroyltri L glutamate + L-homocysteine -> Tetrahydropteroyltri L glutamate + L-methionine | cytosol | - | g.25201.CDS.2145 or g.25201.CDS.1673 | -
O-Acetyl-L-homoserine succinate-lyase (adding cysteine) | O-Acetyl-L-homoserine + L-cysteine -> H+ + acetate + L-cystathionine | cytosol | 2.5.1.48 | g.25201.CDS.320 | -
homoserine O-succinyltransferase | L-homoserine + Succinyl-CoA -> CoA + O-Succinyl-L-homoserine | cytosol | 2.3.1.46 | g.25201.CDS.1332 | -
3-Mercaptolactate:NAD+ oxidoreductase | NAD+ + 3-Mercaptolactate <-> H+ + NADH + 3-mercaptopyruvate | cytosol | - | g.25201.CDS.2346 or g.25201.CDS.2593 or g.25201.CDS.2237 or g.25201.CDS.2286 | -
Serine acetyltransferase (EC 2.3.1.30) | Acetyl-CoA + L-serine -> CoA + O-Acetyl-L-serine | cytosol | - | g.25201.CDS.565 | -
L-serine ammonia-lyase Glycine, serine and threonine metabolism EC:4.3.1.17 | L-serine -> pyruvate + Ammonium | cytosol | - | (g.25201.CDS.2370 or g.25201.CDS.2759 or g.25201.CDS.408) and (g.25201.CDS.940 or g.25201.CDS.2174) | -

Genes: g.25201.CDS.2145, g.25201.CDS.1673, g.25201.CDS.317, g.25201.CDS.928, g.25201.CDS.1686, g.25201.CDS.566, g.25201.CDS.973, g.25201.CDS.765, g.25201.CDS.1406, g.25201.CDS.623, g.25201.CDS.1332, g.25201.CDS.2346, g.25201.CDS.2593, g.25201.CDS.2237, g.25201.CDS.2286, g.25201.CDS.2705, g.25201.CDS.320, g.25201.CDS.1312, g.25201.CDS.565, g.25201.CDS.2370, g.25201.CDS.2759, g.25201.CDS.408, g.25201.CDS.940, g.25201.CDS.2174

Subsystem: Methionine and cysteine metabolism